One subsystem of zhow (y1zh2/the-GEM-of-Kosakonia), a genome-scale metabolic model of an organism or community that the file does not name: 23 reactions and 40 genes.
The model file names no subsystems; reactions are grouped by the subsystem or pathway that their identifiers have in BiGG, VMH, KEGG or MetaCyc, so a group may be only a fragment of its pathway.

1. Enolase, EC 4.2.1.11
   D-Glycerate 2-phosphate ⇌ H2O + Phosphoenolpyruvate  (cytosol)
   Genes: orf03451
   Rhea 10164, 10165; KEGG R00658; MetaNetX MNXR97932

2. Pyruvate kinase, EC 2.7.1.40
   ADP + H+ + Phosphoenolpyruvate → ATP + Pyruvate  (cytosol)
   Genes: orf01831 or orf02463 or orf02680
   Rhea 18157, 18158; KEGG R00200; MetaNetX MNXR103371

3. L-lactate dehydrogenase, EC 1.1.1.27
   L-Lactate + NAD+ ⇌ H+ + NADH + Pyruvate  (cytosol)
   Genes: orf00125 or orf02340
   Rhea 23444, 23445; KEGG R00703; MetaNetX MNXR101040

4. Pyruvate dehydrogenase, EC 1.2.1.51, 1.2.4.1, 1.8.1.4, 2.3.1.12
   CoA + NAD+ + Pyruvate → Acetyl-CoA + CO2 + NADH  (cytosol)
   Genes: (orf03564 and orf03566) or (orf03564 and orf03565 and orf03566)
   Rhea 28042, 28043; KEGG R00209; MetaNetX MNXR102425

5. Phosphoenolpyruvate synthase, EC 2.7.9.2
   ATP + H2O + Pyruvate → AMP + 2 H+ + Phosphoenolpyruvate + Phosphate  (cytosol)
   Genes: orf00648 or orf02482
   Rhea 11364, 11365; KEGG R00199; MetaNetX MNXR103140

6. Glucose-1-phosphatase, EC 3.1.3.10
   D-Glucose 1-phosphate + H2O → D-Glucose + Phosphate  (cytosol)
   Genes: orf00010 or orf01389 or orf04245
   Rhea 19933, 19934; KEGG R00304; MetaNetX MNXR99844

7. Hexokinase (D-glucose:ATP), EC 2.7.1.1, 2.7.1.2
   ATP + D-Glucose → ADP + D-Glucose 6-phosphate + H+  (cytosol)
   Genes: orf01253 or orf02381 or orf03070
   Rhea 17825, 17826; KEGG R00299; MetaNetX MNXR100612

8. Glucose-6-phosphate phosphatase, EC 3.1.3.58, 3.1.3.9
   D-Glucose 6-phosphate + H2O → D-Glucose + Phosphate  (cytosol)
   Genes: orf01389 or orf02936 or orf04112
   Rhea 16689, 16690; KEGG R00303; MetaNetX MNXR99912

9. Glucose-6-phosphate isomerase, EC 5.3.1.9
   D-Glucose 6-phosphate ⇌ D-Fructose 6-phosphate  (cytosol)
   Genes: orf04033
   MetaNetX MNXR102535

10. Fructose 6-phosphate aldolase, EC 4.1.2
   D-Fructose 6-phosphate ⇌ Dihydroxyacetone + Glyceraldehyde 3-phosphate  (cytosol)
   Genes: orf04183
   Rhea 28002, 28003; MetaNetX MNXR99075

11. Fructose-bisphosphate aldolase, EC 4.1.2.13
   D-Fructose 1,6-bisphosphate ⇌ Dihydroxyacetone phosphate + Glyceraldehyde 3-phosphate  (cytosol)
   Genes: orf00705 or orf01535 or orf03957
   Rhea 14729, 14730; KEGG R01068; MetaNetX MNXR99459

12. Triose-phosphate isomerase, EC 5.3.1.1
   Dihydroxyacetone phosphate ⇌ Glyceraldehyde 3-phosphate  (cytosol)
   Genes: orf04204
   Rhea 18585, 18586; KEGG R01015; MetaNetX MNXR104918

13. Glyceraldehyde-3-phosphate dehydrogenase, EC 1.2.1.12, 1.2.1.59
   Glyceraldehyde 3-phosphate + NAD+ + Phosphate ⇌ 3-Phospho-D-glyceroyl phosphate + H+ + NADH  (cytosol)
   Genes: orf01955 or orf02545
   Rhea 10300, 10301; KEGG R01061; MetaNetX MNXR100040

14. Glyceraldehyde-3-phosphate dehydrogenase (NAD(P)+) (phosphorylating), EC 1.2.1.13, 1.2.1.59
   3-Phospho-D-glyceroyl phosphate + H+ + NADPH → Glyceraldehyde 3-phosphate + NADP+ + Phosphate  (cytosol)
   Genes: orf01955
   Rhea 10296, 10297; KEGG R01063; MetaNetX MNXR100041

15. Phosphoglycerate kinase, EC 2.7.2.3
   3-Phospho-D-glycerate + ATP ⇌ 3-Phospho-D-glyceroyl phosphate + ADP  (cytosol)
   Genes: orf00704
   Rhea 14801, 14802; KEGG R01512; MetaNetX MNXR102538

16. Phosphofructokinase, EC 2.7.1.11
   ATP + D-Fructose 6-phosphate → ADP + D-Fructose 1,6-bisphosphate + H+  (cytosol)
   Genes: orf02505 or orf04208
   Rhea 16109, 16110; MetaNetX MNXR102507

17. Fructose-bisphosphatase, EC 3.1.3.11
   D-Fructose 1,6-bisphosphate + H2O → D-Fructose 6-phosphate + Phosphate  (cytosol)
   Genes: orf00010 or orf03835 or orf04199
   Rhea 11064, 11065; MetaNetX MNXR99465

18. Glucose-6-phosphateisomerase,glycosome
   Alpha-D-glucose 6 phosphate ⇌ D-Fructose 6-phosphate  (cytosol)

19. Glucose-1-phosphatase, EC 3.1.3.10
   D-Glucose 1-phosphate + H2O → D-Glucose + Phosphate  (periplasm)
   Genes: orf02760 or orf03367
   Rhea 19933, 19934; KEGG R00304; MetaNetX MNXR99844

20. Glucose-1-phosphate adenylyltransferase, EC 2.7.7.27
   ATP + D-Glucose 1-phosphate + H+ → ADPglucose + Diphosphate  (cytosol)
   Genes: orf03961
   Rhea 12120, 12121; KEGG R00948; MetaNetX MNXR100243

21. Phosphoglycerate mutase, EC 5.4.2.1, 5.4.2.11, 5.4.2.12
   D-Glycerate 2-phosphate ⇌ 3-Phospho-D-glycerate  (cytosol)
   Genes: orf00118 or orf03018 or orf03663
   Rhea 15901, 15902; KEGG R01518; MetaNetX MNXR102547

22. 1,4-alpha-glucan branching enzyme (glycogen -> bglycogen), EC 2.4.1.18
   Glycogen C6H10O5 → Branching glycogen  (cytosol)
   Genes: orf03963
   MetaNetX MNXR100155

23. Glycogen debranching enzyme (bglycogen -> glycogen), EC 2.4.1.18
   Branching glycogen → Glycogen C6H10O5  (cytosol)
   Genes: orf03962
   MetaNetX MNXR100155

Genes: orf03451, orf04183, orf00705, orf01535, orf03957, orf00010, orf03835, orf04199, orf01389, orf04245, orf02760, orf03367, orf02936, orf04112, orf01955, orf02545, orf03963, orf03962, orf03961, orf01253, orf02381, orf03070, orf00125, orf02340, orf03564, orf03566, orf03565, orf02505, orf04208, orf04033, orf00704, orf00118, orf03018, orf03663, orf00648, orf02482, orf01831, orf02463, orf02680, orf04204

Subsystem: Glycolysis / Gluconeogenesis